One subsystem of AGORA2 Streptococcus pneumoniae GA49542, a genome-scale metabolic model of Streptococcus pneumoniae GA49542, version 2.01: 20 reactions and 21 genes.

1. Methyltransferase, EC 2.1.1.-
   5 Methyltetrahydropteroyltri L glutamate + S-Adenosyl-L-homocysteine + H+ ⇌ S-Adenosyl-L-methionine + Tetrahydropteroyltri L glutamate  (cytosol)
   Genes: CN72_RS05955

2. S-adenosylhomocysteine nucleosidase reversible, EC 3.2.2.9
   S-Adenosyl-L-homocysteine + H2O ⇌ Adenine + S-Ribosyl-L-homocysteine  (cytosol)
   Genes: CN72_RS07845 and CN72_RS07845

3. S-ribosylhomocysteine cleavage enzyme, EC 4.4.1.21
   S-Ribosyl-L-homocysteine → 4,5-dihydroxy-2,3-pentanedione + L-homocysteine  (cytosol)
   Genes: CN72_RS04845

4. O-Acetyl-L-homoserine acetate-lyase, EC 2.5.1.49
   O-Acetyl-L-homoserine + Reduced thioredoxin + thiosulfate(2-) ⇌ Acetate + H+ + L-homocysteine + Sulfite + Oxidized thioredoxin  (cytosol)
   Genes: CN72_RS08880

5. cysteine synthase (Thiosulfate), EC 2.5.1.47
   O-Acetyl-L-serine + Reduced thioredoxin + thiosulfate(2-) ⇌ Acetate + L-cysteine + H+ + Sulfite + Oxidized thioredoxin  (cytosol)
   Genes: CN72_RS13950

6. Cysteine Desulfhydrase, EC 4.4.1.1
   L-cysteine + H2O → Hydrogen sulfide + Ammonium + Pyruvate  (cytosol)
   Genes: CN72_RS06330

7. O-acetylhomoserine (thiol)-lyase, EC 2.5.1.49
   O-Acetyl-L-homoserine + Hydrogen sulfide → Acetate + H+ + L-homocysteine  (cytosol)
   Genes: 760855.3.1162.peg

8. Cystathionine Beta-Synthase, EC 4.2.1.22
   L-homocysteine + L-serine → L-cystathionine + H2O  (cytosol)
   Genes: 760855.3.2168_5.peg

9. cystathionine b-lyase, EC 4.4.1.8
   L-cystathionine + H2O → L-homocysteine + Ammonium + Pyruvate  (cytosol)
   Genes: 760855.3.1440_18.peg or 760855.3.628_18.peg

10. 5 methyltetrahydropteroyltriglutamate homocysteine S methyltransferase, EC 2.1.1.14
   5 Methyltetrahydropteroyltri L glutamate + L-homocysteine → L-methionine + Tetrahydropteroyltri L glutamate  (cytosol)
   Genes: 760855.3.547_18.peg

11. Methionine Adenosyltransferase, EC 2.5.1.6
   ATP + H2O + L-methionine → S-Adenosyl-L-methionine + phosphate + Diphosphate  (cytosol)
   Genes: CN72_RS06705

12. L-methionine-S-oxide reductase, reversible, EC 1.8.4.13, 1.8.4.14
   L-Methionine Sulfoxide + Reduced thioredoxin ⇌ H2O + L-methionine + Oxidized thioredoxin  (cytosol)
   Genes: CN72_RS09415 or CN72_RS06265

13. O-succinylhomoserine lyase reversible, EC 4.2.99.9
   L-cysteine + O-Succinyl-L-homoserine ⇌ L-cystathionine + H+ + Succinate  (cytosol)
   Genes: CN72_RS10180

14. cysteine synthase, EC 2.5.1.47
   O-Acetyl-L-serine + Hydrogen sulfide → Acetate + L-cysteine + H+  (cytosol)
   Genes: 760855.3.2168_5.peg

15. O-Acetyl-L-homoserine succinate-lyase (adding cysteine), EC 2.5.1.48
   O-Acetyl-L-homoserine + L-cysteine → Acetate + L-cystathionine + H+  (cytosol)
   Genes: 760855.3.1441.peg

16. O-succinylhomoserine lyase (H2S), irreversible, EC 4.2.99.9
   Hydrogen sulfide + O-Succinyl-L-homoserine → H+ + L-homocysteine + Succinate  (cytosol)
   Genes: CN72_RS08880

17. homoserine O-succinyltransferase, EC 2.3.1.46
   L-homoserine + Succinyl-CoA → CoA + O-Succinyl-L-homoserine  (cytosol)
   Genes: 760855.3.1544.peg

18. O-succinylhomoserine lyase (elimination)
   H2O + O-Succinyl-L-homoserine → 2-Oxobutanoate + H+ + Ammonium + Succinate  (cytosol)
   Genes: CN72_RS10180

19. Serine acetyltransferase (EC 2.3.1.30)
   Acetyl-CoA + L-serine → O-Acetyl-L-serine + CoA  (cytosol)
   Genes: 760855.3.2054_3.peg or 760855.3.550_1.peg

20. L-Serine Ammonia-Lyase Ec:4.3.1.17
   L-serine → Ammonium + Pyruvate  (cytosol)
   Genes: CN72_RS03790 and CN72_RS03785

Genes: CN72_RS05955, CN72_RS07845, 760855.3.1162.peg, CN72_RS08880, CN72_RS06330, 760855.3.2168_5.peg, CN72_RS13950, 760855.3.1440_18.peg, 760855.3.628_18.peg, 760855.3.1544.peg, CN72_RS06705, 760855.3.1441.peg, CN72_RS09415, CN72_RS06265, 760855.3.547_18.peg, CN72_RS04845, 760855.3.2054_3.peg, 760855.3.550_1.peg, CN72_RS10180, CN72_RS03790, CN72_RS03785

Subsystem: Methionine and cysteine metabolism